Alternate Carbon Metabolism in an organism or community that the file does not name
Subsystem of JB_bin_3_pep (JianfengLiu1/Biohydrogen_GEMs_iMeta), a genome-scale metabolic model of an organism or community that the file does not name. It holds 78 reactions and 56 genes.
The model file names no subsystems; reactions are grouped by the subsystem or pathway that their identifiers have in BiGG, VMH, KEGG or MetaCyc, so a group may be only a fragment of its pathway.

1. 2-Inosose dehydratase, EC 4.2.1.44
   2-Inosose -> D-2,3-Diketo 4-deoxy-epi-inositol + H2O  (cytosol)
   Genes: JB_bin_3_GM002154

2. N-Acetylneuraminate lyase, EC 4.1.3.3
   N-Acetylneuraminate -> N-Acetyl-D-mannosamine + Pyruvate  (cytosol)
   Genes: JB_bin_3_GM001284

3. Alcohol dehydrogenase (glycerol), EC 1.1.1.21, 1.1.1.72
   D-Glyceraldehyde + H+ + Nicotinamide adenine dinucleotide - reduced <-> Glycerol + Nicotinamide adenine dinucleotide  (cytosol)
   Genes: JB_bin_3_GM001911 or JB_bin_3_GM002080

4. Glycerol kinase, EC 2.7.1.30
   ATP + Glycerol -> ADP + Glycerol 3-phosphate + H+  (cytosol)
   Genes: JB_bin_3_GM001746

5. Glycerol-3-phosphate dehydrogenase (NADP), EC 1.1.1.94
   Glycerol 3-phosphate + Nicotinamide adenine dinucleotide phosphate <-> Dihydroxyacetone phosphate + H+ + Nicotinamide adenine dinucleotide phosphate - reduced  (cytosol)
   Genes: JB_bin_3_GM000011

6. L-fuculose 1-phosphate aldolase, EC 4.1.2.17
   L-Fuculose 1-phosphate <-> Dihydroxyacetone phosphate + L-Lactaldehyde  (cytosol)
   Genes: JB_bin_3_GM000688 or JB_bin_3_GM000710

7. Tagatose-bisphosphate aldolase, EC 4.1.2.40
   D-Tagatose 1,6-biphosphate <-> Dihydroxyacetone phosphate + Glyceraldehyde 3-phosphate  (cytosol)
   Genes: JB_bin_3_GM002150

8. Lacaldehyde reductase (S-propane-1,2-diol forming), EC 1.1.1.77
   H+ + L-Lactaldehyde + Nicotinamide adenine dinucleotide - reduced <-> (S)-Propane-1,2-diol + Nicotinamide adenine dinucleotide  (cytosol)
   Genes: JB_bin_3_GM000917

9. Propanediol dehydratase, EC 4.2.1.28
   (S)-Propane-1,2-diol -> H2O + Propanal  (cytosol)

10. Glycerol-3-phosphatase, EC 3.1.3.2, 3.1.3.21
   Glycerol 3-phosphate + H2O -> Glycerol + Phosphate  (cytosol)
   Genes: JB_bin_3_GM000693

11. Alcohol dehydrogenase (butanol), EC 1.1.1.-
   Butanol + Nicotinamide adenine dinucleotide <-> Butanal + H+ + Nicotinamide adenine dinucleotide - reduced  (cytosol)
   Genes: JB_bin_3_GM001911 or JB_bin_3_GM002080

12. Aldehyde dehydrogenase (butanal, NAD)
   Butanal + H2O + Nicotinamide adenine dinucleotide -> Butyrate (n-C4:0) + 2 H+ + Nicotinamide adenine dinucleotide - reduced  (cytosol)

13. Acetyl-CoA:butyrate-CoA transferase, EC 2.8.3.8
   Acetyl-CoA + Butyrate (n-C4:0) -> Acetate + Butanoyl-CoA  (cytosol)

14. Allose kinase, EC 2.7.1.55
   D-Allose + ATP -> ADP + D-Allose 6-phosphate + H+  (cytosol)
   Genes: JB_bin_3_GM001390

15. Allose 6-phosphate isomerase, EC 5.3.1.6
   D-Allose 6-phosphate <-> Allulose 6-phosphate  (cytosol)
   Genes: JB_bin_3_GM001388

16. Allulose 6-phosphate epimerase, EC 5.1.3.-
   Allulose 6-phosphate <-> D-Fructose 6-phosphate  (cytosol)
   Genes: JB_bin_3_GM001391

17. D-fructose 6-phosphate phosphatase
   D-Fructose 6-phosphate + H2O -> D-Fructose + Phosphate  (cytosol)
   Genes: JB_bin_3_GM000478

18. Xylose isomerase, EC 5.3.1.5
   D-Glucose <-> D-Fructose  (cytosol)
   Genes: JB_bin_3_GM000044

19. Mannose-6-phosphate isomerase, EC 5.3.1.8
   D-Mannose 6-phosphate <-> D-Fructose 6-phosphate  (cytosol)
   Genes: JB_bin_3_GM000347 or JB_bin_3_GM000465

20. Altronate hydrolase, EC 4.2.1.7
   D-Altronate -> 2-Dehydro-3-deoxy-D-gluconate + H2O  (cytosol)
   Genes: JB_bin_3_GM000849

21. 2-dehydro-3-deoxygluconokinase, EC 2.7.1.178, 2.7.1.45
   2-Dehydro-3-deoxy-D-gluconate + ATP -> 2-Dehydro-3-deoxy-D-gluconate 6-phosphate + ADP + H+  (cytosol)
   Genes: JB_bin_3_GM001565

22. N-acetylmannosamine 6-phosphate epimerase, EC 5.1.3.9
   N-Acetyl-D-mannosamine 6-phosphate <-> N-Acetyl-D-glucosamine 6-phosphate  (cytosol)
   Genes: JB_bin_3_GM001283

23. N-acetylglucosamine-6-phosphate deacetylase, EC 3.5.1.25
   N-Acetyl-D-glucosamine 6-phosphate + H2O -> Acetate + D-Glucosamine 6-phosphate  (cytosol)
   Genes: JB_bin_3_GM000052

24. Glucosamine-6-phosphate deaminase, EC 3.5.99.6
   D-Glucosamine 6-phosphate + H2O -> D-Fructose 6-phosphate + Ammonium  (cytosol)
   Genes: JB_bin_3_GM000312

25. L-fucose isomerase, EC 5.3.1.3
   D Arabinose <-> D-Ribulose  (cytosol)
   Genes: JB_bin_3_GM000707

26. 3,5-cyclic-nucleotide phosphodiesterase
   Cyclic diguanosine monophosphate + H2O -> 5-Phosphoguanylyl(3->5)guanosine + H+  (cytosol)
   Genes: JB_bin_3_GM000424 or JB_bin_3_GM001330

27. 2-Deoxy-5-Keto-D-gluconate kinase, EC 2.7.1.92
   ATP + 2-Deoxy-5-keto-D-gluconic acid -> ADP + 2-Deoxy-5-keto-D-gluconic acid 6-phosphate + H+  (cytosol)

28. 2-Deoxy-5-keto-D-gluconate 6-phosphate aldolase, EC 4.1.2.29
   2-Deoxy-5-keto-D-gluconic acid 6-phosphate -> Dihydroxyacetone phosphate + Malonate semialdehyde  (cytosol)

29. Deoxyribokinase, EC 2.7.1.15
   ATP + Deoxyribose -> 2-Deoxy-D-ribose 5-phosphate + ADP + H+  (cytosol)

30. Deoxyribose-phosphate aldolase, EC 4.1.2.4
   2-Deoxy-D-ribose 5-phosphate -> Acetaldehyde + Glyceraldehyde 3-phosphate  (cytosol)
   Genes: JB_bin_3_GM001841

31. Phosphopentomutase 2 (deoxyribose), EC 5.4.2.7
   2-Deoxy-D-ribose 1-phosphate <-> 2-Deoxy-D-ribose 5-phosphate  (cytosol)
   Genes: JB_bin_3_GM001840

32. D-fructose 1-phosphate phosphatase
   D-Fructose 1-phosphate + H2O -> D-Fructose + Phosphate  (cytosol)
   Genes: JB_bin_3_GM000478

33. L-fucose isomerase, EC 5.3.1.3
   L-Fucose <-> L-fuculose  (cytosol)
   Genes: JB_bin_3_GM000707

34. L-fuculokinase, EC 2.7.1.51
   ATP + L-fuculose -> ADP + L-Fuculose 1-phosphate + H+  (cytosol)

35. Fructose-1-phosphate kinase, EC 2.7.1.56
   ATP + D-Fructose 1-phosphate -> ADP + D-Fructose 1,6-bisphosphate + H+  (cytosol)
   Genes: JB_bin_3_GM002144

36. A-galactosidase (melibiose), EC 3.2.1.22
   H2O + Melibiose -> D-Galactose + D-Glucose  (cytosol)
   Genes: JB_bin_3_GM000091 or JB_bin_3_GM001294 or JB_bin_3_GM001718

37. Galactokinase, EC 2.7.1.6
   ATP + D-Galactose <-> ADP + Alpha-D-Galactose 1-phosphate + H+  (cytosol)
   Genes: JB_bin_3_GM001045

38. Glucuronate isomerase (D-galacturonate), EC 5.3.1.12
   D-Galacturonate <-> D-Tagaturonate  (cytosol)
   Genes: JB_bin_3_GM001099

39. Tagaturonate reductase, EC 1.1.1.58
   D-Altronate + Nicotinamide adenine dinucleotide <-> H+ + Nicotinamide adenine dinucleotide - reduced + D-Tagaturonate  (cytosol)
   Genes: JB_bin_3_GM000848

40. 3-phosphohydroxypyruvate phosphatase
   3-Phosphohydroxypyruvate + H2O -> Hydroxypyruvate + Phosphate  (cytosol)

41. Hydroxypyruvate reductase (NADH), EC 1.1.1.26, 1.1.1.29, 1.1.1.81
   H+ + Hydroxypyruvate + Nicotinamide adenine dinucleotide - reduced -> (R)-Glycerate + Nicotinamide adenine dinucleotide  (cytosol)
   Genes: JB_bin_3_GM001043

42. Ketoinositol reductase
   2-Inosose + H+ + Nicotinamide adenine dinucleotide phosphate - reduced -> Myo-Inositol + Nicotinamide adenine dinucleotide phosphate  (cytosol)
   Genes: JB_bin_3_GM002157

43. Myo-Inositol:oxygen oxidoreductase, EC 1.13.99.1
   Myo-Inositol + O2 <-> D-Glucuronate + H2O + H+  (cytosol)

44. Glucuronate isomerase (D-glucuronate), EC 5.3.1.12
   D-Glucuronate <-> D-Fructuronate  (cytosol)
   Genes: JB_bin_3_GM001099

45. Mannonate oxidoreductase, EC 1.1.1.57
   D-Mannonate + Nicotinamide adenine dinucleotide <-> D-Fructuronate + H+ + Nicotinamide adenine dinucleotide - reduced  (cytosol)

46. B-galactosidase, EC 3.2.1.108, 3.2.1.23
   H2O + Lactose -> D-Galactose + D-Glucose  (cytosol)
   Genes: JB_bin_3_GM001761

47. B-galactosidase, EC 3.2.1.108, 3.2.1.23
   H2O + Lactose -> D-Galactose + D-Glucose  (periplasm)

48. D-mannonate hydrolyase, EC 4.2.1.8
   D-Mannonate -> 2-Dehydro-3-deoxy-D-gluconate + H2O  (cytosol)
   Genes: JB_bin_3_GM001568

49. 2-Oxobutanoate formate lyase, EC 2.3.1.54
   2-Oxobutanoate + Coenzyme A -> Formate + Propanoyl-CoA  (cytosol)
   Genes: JB_bin_3_GM000692 or JB_bin_3_GM002158 or (JB_bin_3_GM000692 and JB_bin_3_GM002158)

50. Propanoyl-CoA:NADP+ 2-oxidoreductase, EC 1.3.1.-, 1.3.1.84
   Nicotinamide adenine dinucleotide phosphate + Propanoyl-CoA <-> H+ + Nicotinamide adenine dinucleotide phosphate - reduced + Propenoyl-CoA  (cytosol)

51. Phosphate acetyltransferase, EC 2.3.1.222, 2.3.1.8
   Phosphate + Propanoyl-CoA -> Coenzyme A + Propanoyl phosphate  (cytosol)
   Genes: JB_bin_3_GM001562

52. Propionate kinase, EC 2.7.2.15
   ADP + Propanoyl phosphate <-> ATP + Propionate (n-C3:0)  (cytosol)
   Genes: JB_bin_3_GM001891

53. Phosphofructokinase, EC 2.7.1.11, 2.7.1.144, 2.7.1.56
   ATP + D-Tagatose 6-phosphate -> ADP + H+ + D-Tagatose 1,6-biphosphate  (cytosol)
   Genes: JB_bin_3_GM001545

54. Phosphomannomutase, EC 5.4.2.8
   D-Mannose 1-phosphate <-> D-Mannose 6-phosphate  (cytosol)
   Genes: JB_bin_3_GM000465 or JB_bin_3_GM001373

55. Mannose 6-phosphate phosphatase
   H2O + D-Mannose 6-phosphate -> D-Mannose + Phosphate  (cytosol)
   Genes: JB_bin_3_GM000478

56. Hexokinase (D-mannose:ATP), EC 2.7.1.1, 2.7.1.7
   ATP + D-Mannose -> ADP + H+ + D-Mannose 6-phosphate  (cytosol)
   Genes: JB_bin_3_GM001282

57. Phosphopentomutase, EC 5.4.2.2, 5.4.2.7
   Alpha-D-Ribose 1-phosphate <-> Alpha-D-Ribose 5-phosphate  (cytosol)
   Genes: JB_bin_3_GM001840

58. Ribose 5-phosphate phosphatase
   H2O + Alpha-D-Ribose 5-phosphate -> Phosphate + D-Ribose  (cytosol)
   Genes: JB_bin_3_GM000478 or JB_bin_3_GM000693

59. Sucrose hydrolyzing enzyme, EC 2.4.1.10, 2.4.1.4, 2.4.1.9, 3.2.1.10, 3.2.1.20, 3.2.1.26, 3.2.1.48
   H2O + Sucrose -> D-Fructose + D-Glucose  (cytosol)
   Genes: JB_bin_3_GM000627

60. Trehalose-6-phosphate hydrolase, EC 3.2.1.122, 3.2.1.93
   H2O + Alpha,alpha'-Trehalose 6-phosphate -> D-Glucose 6-phosphate + D-Glucose  (cytosol)
   Genes: JB_bin_3_GM000627

61. Phosphoglucomutase, EC 5.4.2.2, 5.4.2.5, 5.4.2.8
   D-Glucose 1-phosphate <-> D-Glucose 6-phosphate  (cytosol)
   Genes: JB_bin_3_GM000538

62. UDPglucose 4-epimerase, EC 5.1.3.2
   UDPglucose <-> UDPgalactose  (cytosol)
   Genes: JB_bin_3_GM000213 or JB_bin_3_GM001462

63. Xylose isomerase, EC 5.3.1.5
   D-Xylose <-> D-Xylulose  (cytosol)
   Genes: JB_bin_3_GM000044

64. Xylulokinase, EC 2.7.1.17
   ATP + D-Xylulose -> ADP + H+ + D-Xylulose 5-phosphate  (cytosol)
   Genes: JB_bin_3_GM001035 or JB_bin_3_GM001274 or JB_bin_3_GM002083

65. Amylomaltase (maltotriose), EC 2.4.1.25
   Maltose + Maltotriose -> D-Glucose + Maltotetraose  (cytosol)
   Genes: JB_bin_3_GM000391

66. Amylomaltase (maltotetraose), EC 2.4.1.25
   Maltose + Maltotetraose -> D-Glucose + Maltopentaose  (cytosol)
   Genes: JB_bin_3_GM000391

67. Amylomaltase (maltopentaose), EC 2.4.1.25
   Maltose + Maltopentaose -> D-Glucose + Maltohexaose  (cytosol)
   Genes: JB_bin_3_GM000391

68. Amylomaltase (maltohexaose), EC 2.4.1.25
   Maltose + Maltohexaose -> D-Glucose + Maltoheptaose  (cytosol)
   Genes: JB_bin_3_GM000391

69. Maltodextrin glucosidase (maltoheptaose), EC 3.2.1.20
   H2O + Maltoheptaose -> D-Glucose + Maltohexaose  (cytosol)
   Genes: JB_bin_3_GM000091 or JB_bin_3_GM000627

70. Maltodextrin glucosidase (maltohexaose), EC 3.2.1.20
   H2O + Maltohexaose -> D-Glucose + Maltopentaose  (cytosol)
   Genes: JB_bin_3_GM000091 or JB_bin_3_GM000627

71. Maltodextrin glucosidase (maltopentaose), EC 3.2.1.20, 3.2.1.74
   H2O + Maltopentaose -> D-Glucose + Maltotetraose  (cytosol)
   Genes: JB_bin_3_GM000091 or JB_bin_3_GM000627

72. Maltodextrin glucosidase (maltotetraose)
   H2O + Maltotetraose -> D-Glucose + Maltotriose  (cytosol)
   Genes: JB_bin_3_GM000091 or JB_bin_3_GM000627

73. Maltodextrin glucosidase (maltotriose), EC 3.2.1.20
   H2O + Maltotriose -> D-Glucose + Maltose  (cytosol)
   Genes: JB_bin_3_GM000091 or JB_bin_3_GM000627

74. Maltodextrin phosphorylase (maltopentaose), EC 2.4.1.1
   Maltopentaose + Phosphate <-> D-Glucose 1-phosphate + Maltotetraose  (cytosol)
   Genes: JB_bin_3_GM000687

75. Maltodextrin phosphorylase (maltohexaose), EC 2.4.1.1
   Maltohexaose + Phosphate <-> D-Glucose 1-phosphate + Maltopentaose  (cytosol)
   Genes: JB_bin_3_GM000687

76. Maltodextrin phosphorylase (maltoheptaose), EC 2.4.1.1
   Maltoheptaose + Phosphate <-> D-Glucose 1-phosphate + Maltohexaose  (cytosol)
   Genes: JB_bin_3_GM000687

77. Phenylacetate-CoA ligase, EC 6.2.1.30
   ATP + Coenzyme A + Phenylacetic acid -> AMP + Phenylacetyl-CoA + Diphosphate  (cytosol)
   Genes: JB_bin_3_GM000218

78. Phenylacetyl-CoA thioesterase
   H2O + Phenylacetyl-CoA -> Coenzyme A + H+ + Phenylacetic acid  (cytosol)

Genes: JB_bin_3_GM002154, JB_bin_3_GM001284, JB_bin_3_GM000052, JB_bin_3_GM001911, JB_bin_3_GM002080, JB_bin_3_GM001390, JB_bin_3_GM001388, JB_bin_3_GM001391, JB_bin_3_GM000849, JB_bin_3_GM000391, JB_bin_3_GM001283, JB_bin_3_GM000707, JB_bin_3_GM000424, JB_bin_3_GM001330, JB_bin_3_GM001565, JB_bin_3_GM001841, JB_bin_3_GM000478, JB_bin_3_GM000688, JB_bin_3_GM000710, JB_bin_3_GM002144, JB_bin_3_GM000011, JB_bin_3_GM000693, JB_bin_3_GM000312, JB_bin_3_GM001045, JB_bin_3_GM000091, JB_bin_3_GM001294, JB_bin_3_GM001718, JB_bin_3_GM001746, JB_bin_3_GM001099, JB_bin_3_GM001282, JB_bin_3_GM001043, JB_bin_3_GM002157, JB_bin_3_GM001761, JB_bin_3_GM000917, JB_bin_3_GM000347, JB_bin_3_GM000465, JB_bin_3_GM000627, JB_bin_3_GM000687, JB_bin_3_GM001568, JB_bin_3_GM000692, JB_bin_3_GM002158, JB_bin_3_GM000218, JB_bin_3_GM001545, JB_bin_3_GM000538, JB_bin_3_GM001373, JB_bin_3_GM001891, JB_bin_3_GM001840, JB_bin_3_GM001562, JB_bin_3_GM000848, JB_bin_3_GM002150, JB_bin_3_GM000213, JB_bin_3_GM001462, JB_bin_3_GM000044, JB_bin_3_GM001035, JB_bin_3_GM001274, JB_bin_3_GM002083